One subsystem of Path2Models BMID000000141500, a genome-scale metabolic model of Enterobacter cloacae (strain SCF1): 4 reactions and 7 genes.
The model assigns no subsystems; reactions are grouped by the KEGG pathway of their KEGG reaction, so a group may be only a fragment of its pathway. Arrows are two-way because the pipeline did not curate directions.

1. R08034, EC 1.12.7.2, 1.12.99.6, 1.2.7.1, 1.2.7.4, 1.2.99.2, 2.1.1.245
   2,4-Diamino-6-nitrotoluene <=> 2,4-Diamino-6-hydroxylaminotoluene  (intracellular)
   Genes: Entcl_3517 or Entcl_2465 or Entcl_2468
   KEGG R08034

2. R08042, EC 1.-.-.-
   H2O + 2-hydroxylamino-4,6-dinitrotoluene + 2 NAD(+) <=> 2 H(+) + 2 NADH(2-) + 2,4,6-trinitrotoluene  (intracellular)
   Genes: Entcl_2179 or Entcl_2820 or Entcl_2965 or Entcl_3225
   KEGG R08042

3. R08017, EC 1.-.-.-
   2 H(+) + 2 NADH(2-) + 2,4,6-trinitrotoluene <=> 4-hydroxylamino-2,6-dinitrotoluene + H2O + 2 NAD(+)  (intracellular)
   Genes: Entcl_2179 or Entcl_2820 or Entcl_2965 or Entcl_3225
   KEGG R08017

4. R08014, EC 1.-.-.-, 1.7.1.-
   2 H(+) + 2,4,6-trinitrotoluene + 2 NADPH <=> 4-hydroxylamino-2,6-dinitrotoluene + H2O + 2 NADP(+)  (intracellular)
   Genes: Entcl_2179 or Entcl_2820 or Entcl_2965 or Entcl_3225
   KEGG R08014

Subsystem: Nitrotoluene degradation